A KEGG organism pathway
Organism: Micromonospora sp. B006 (Prokaryotes > Bacteria > Actinomycetota > Micromonospora)
Genes are placed on KEGG's reference pathway by orthology. The organism may not use every step.

Reaction sequence 1 (genes listed for only part of it)
(1) L-Aspartate 4-semialdehyde => 2-Amino-4,5-dihydroxy-6-oxo-7-(phosphooxy)heptanoate. 2-Amino-4,5-dihydroxy-6-oxo-7-(phosphooxy)heptanoate <=> Glycerone phosphate + L-Aspartate 4-semialdehyde (R10673, EC 4.1.2.56). Catalysed by 2-amino-4,5-dihydroxy-6-oxo-7-(phosphooxy)heptanoate synthase: MicB006_2904.
(2) 2-Amino-4,5-dihydroxy-6-oxo-7-(phosphooxy)heptanoate => 3-Amino-4-hydroxybenzoate. 2-Amino-4,5-dihydroxy-6-oxo-7-(phosphooxy)heptanoate <=> 3-Amino-4-hydroxybenzoate + Orthophosphate + 2 H2O (R10469, EC 4.1.99.20). Catalysed by 3-amino-4-hydroxybenzoic acid synthase: MicB006_2903.
(3) 3-Amino-4-hydroxybenzoate => Grixazone B. Reaction R10720. No gene is listed for this step.

Further reactions
* L-Lysine => N6-Hydroxy-L-lysine. L-Lysine + Oxygen + NADPH + H+ <=> N6-Hydroxy-L-lysine + NADP+ + H2O (R00448, EC 1.14.13.59). Catalysed by lysine N6-hydroxylase: MicB006_2881.

This pathway is Biosynthesis of various other secondary metabolites - Micromonospora sp. B006.
KEGG pathway micb00997
Class: Metabolism > Biosynthesis of other secondary metabolites
